phosalacine biosynthesis in an organism or community that the file does not name
Subsystem of myb71 (jotech/gapseq), a genome-scale metabolic model of an organism or community that the file does not name. It holds 3 reactions and 1 gene.

- H+ + Carboxyphosphonoenolpyruvate <=> CO2 + (Hydroxyphosphinyl)pyruvate in the cytosol. 1-Carboxyvinyl carboxyphosphonate phosphorylmutase (decarboxylating) (EC 2.7.8.23), encoded by MYb71_2_1800.
- Carboxyphosphonopyruvate <=> 2 H+ + CO2 + (Hydroxyphosphinyl)pyruvate in the cytosol. carboxyphosphonopyruvate carboxy-lyase (EC 2.7.8.23), encoded by MYb71_2_1800.
- 3 H+ + Carboxyphosphonoenolpyruvate <=> Carboxyphosphonopyruvate in the cytosol. 1-carboxyvinyl carboxyphosphonate phosphorylmutase (EC 2.7.8.23), encoded by MYb71_2_1800.